Cardiolipin Biosynthesis CL(a-13:0/i-14:0/a-21:0/18:2(9Z,11Z)) (SMP0045970, PW046876)

Organism: Homo sapiens
Category: Disease

Summary
Cardiolipin (CL) is an important component of the inner mitochondrial membrane where it constitutes about 20% of the total lipid composition. It is essential for the optimal function of numerous enzymes that are involved in mitochondrial energy metabolism. (Wikipedia) Cardiolipin biosynthesis occurs mainly in the mitochondria, but there also exists an alternative synthesis route for CDP-diacylglycerol that takes place in the endoplasmic reticulum. This second route may supplement this pathway. All membrane-localized enzymes are coloured dark green in the image. First, dihydroxyacetone phosphate (or glycerone phosphate) from glycolysis is used by the cytosolic enzyme glycerol-3-phosphate dehydrogenase [NAD(+)] to synthesize sn-glycerol 3-phosphate. Second, the mitochondrial outer membrane enzyme glycerol-3-phosphate acyltransferase esterifies an acyl-group to the sn-1 position of sn-glycerol 3-phosphate to form 1-acyl-sn-glycerol 3-phosphate (lysophosphatidic acid or LPA). Third, the enzyme 1-acyl-sn-glycerol-3-phosphate acyltransferase converts LPA into phosphatidic acid (PA or 1,2-diacyl-sn-glycerol 3-phosphate) by esterifying an acyl-group to the sn-2 position of the glycerol backbone. PA is then transferred to the inner mitochondrial membrane to continue cardiolipin synthesis. Fourth, magnesium-dependent phosphatidate cytidylyltransferase catalyzes the conversion of PA into CDP-diacylglycerol. Fifth, CDP-diacylglycerol--glycerol-3-phosphate 3-phosphatidyltransferase synthesizes phosphatidylglycerophosphate (PGP). Sixth, phosphatidylglycerophosphatase and protein-tyrosine phosphatase dephosphorylates PGP to form phosphatidylglycerol (PG). Last, cardiolipin synthase catalyzes the synthesis of cardiolipin by transferring a phosphatidyl group from a second CDP-diacylglycerol to PG. It requires a divalent metal cation cofactor. Newly synthesized cardiolipins undergo remodeling, a process carried out by the enzyme tafazzin. A mutated tafazzin gene disrupts this post-synthetic remodeling and causes Barth syndrome (BTHS), an X-linked human disease (PMID: 16973164). BTHS patients seem to lack acyl specificity and consequently, many potential cardiolipin species can exist (PMID: 16226238).

Proteins
Phosphatidate cytidylyltransferase 2 (CDS2, O95674); Cardiolipin synthase (CRLS1, Q9UJA2); CDP-diacylglycerol--glycerol-3-phosphate 3-phosphatidyltransferase, mitochondrial (PGS1, Q32NB8); Glycerol-3-phosphate acyltransferase 1, mitochondrial (GPAM, Q9HCL2); Glycerol-3-phosphate dehydrogenase [NAD(+)], cytoplasmic (GPD1, P21695); Phosphatidylglycerophosphatase and protein-tyrosine phosphatase 1 (PTPMT1, Q8WUK0); 1-acyl-sn-glycerol-3-phosphate acyltransferase epsilon (AGPAT5, Q9NUQ2)

Metabolites
Anteisotridecanoyl-CoA; CDP-DG(a-13:0/i-14:0); CDP-DG(a-21:0/18:2(9Z,11Z)); CL(a-13:0/i-14:0/a-21:0/18:2(9Z,11Z)); Coenzyme A; Cytidine monophosphate; Cytidine triphosphate; Dihydroxyacetone phosphate; Glycerol 3-phosphate; Hydrogen Ion; Isotetradecanoyl-CoA; LPA(a-13:0/0:0); NAD; NADH; PA(a-13:0/i-14:0); PG(a-13:0/i-14:0); PGP(a-13:0/i-14:0); Phosphate; Pyrophosphate; Water

Reactions and transport
1. NADH + Dihydroxyacetone phosphate + Hydrogen Ion => NAD + Glycerol 3-phosphate; catalyst: Glycerol-3-phosphate dehydrogenase [NAD(+)], cytoplasmic (GPD1)
2. Anteisotridecanoyl-CoA + Glycerol 3-phosphate => Coenzyme A + LPA(a-13:0/0:0); catalyst: Glycerol-3-phosphate acyltransferase 1, mitochondrial (GPAM)
3. LPA(a-13:0/0:0) + Isotetradecanoyl-CoA => Coenzyme A + PA(a-13:0/i-14:0); catalyst: 1-acyl-sn-glycerol-3-phosphate acyltransferase epsilon (AGPAT5)
4. Cytidine triphosphate + PA(a-13:0/i-14:0) => CDP-DG(a-13:0/i-14:0) + Pyrophosphate; catalyst: Phosphatidate cytidylyltransferase 2 (CDS2); EC 2.7.7.41
5. CDP-DG(a-13:0/i-14:0) + Glycerol 3-phosphate => Cytidine monophosphate + PGP(a-13:0/i-14:0); catalyst: CDP-diacylglycerol--glycerol-3-phosphate 3-phosphatidyltransferase, mitochondrial (PGS1); EC 2.7.8.5
6. Water + PGP(a-13:0/i-14:0) => PG(a-13:0/i-14:0) + Phosphate; catalyst: Phosphatidylglycerophosphatase and protein-tyrosine phosphatase 1 (PTPMT1)
7. PG(a-13:0/i-14:0) + CDP-DG(a-21:0/18:2(9Z,11Z)) => Cytidine monophosphate + CL(a-13:0/i-14:0/a-21:0/18:2(9Z,11Z)); catalyst: Cardiolipin synthase (CRLS1)

Linked pathways
Glycolysis via Dihydroxyacetone phosphate

References
PMID 16678169, PMID 21173190, PMID 22409430, PMID 18238778, PMID 16460752, PMID 24549054, PMID 7772607, PMID 14702039, PMID 17974005